One subsystem of KBase model GCF_000092025.1, a genome-scale metabolic model of Agrobacterium fabrum str. C58: 19 reactions and 27 genes.
The model file names no subsystems; reactions are grouped by the subsystem or pathway that their identifiers have in BiGG, VMH, KEGG or MetaCyc, so a group may be only a fragment of its pathway.

reaction | equation | compartment | EC | gene rule | PMID
ATP:D-ribose 5-phosphotransferase | ATP + D-Ribose ⇌ ADP + H+ + ribose-5-phosphate | cytosol | 2.7.1.15 | ATU_RS14125 and ATU_RS01750 and rbsK and ATU_RS12225 and ATU_RS21800 | -
D-ribose-5-phosphate aldose-ketose-isomerase | ribose-5-phosphate ⇌ D-Ribulose5-phosphate | cytosol | 5.3.1.6 | rpiA | -
D-Ribulose-5-phosphate 3-epimerase | D-Ribulose5-phosphate ⇌ D-Xylulose5-phosphate | cytosol | 5.1.3.1 | rpe | -
Sedoheptulose-7-phosphate:D-glyceraldehyde-3-phosphate glycolaldehyde transferase | Glyceraldehyde3-phosphate + Sedoheptulose7-phosphate ⇌ ribose-5-phosphate + D-Xylulose5-phosphate | cytosol | 2.2.1.1 | tkt or ATU_RS09295 or ATU_RS09290 | -
ATP:D-ribose-5-phosphate diphosphotransferase | ATP + ribose-5-phosphate ⇌ AMP + H+ + PRPP | cytosol | 2.7.6.1 | ATU_RS10820 | -
D-Ribose 1,5-phosphomutase | Ribose 1-phosphate ⇌ ribose-5-phosphate | cytosol | 5.4.2.2, 5.4.2.7 | ATU_RS00660 | -
2-Deoxy-D-ribose 1-phosphate 1,5-phosphomutase | deoxyribose-1-phosphate ⇌ deoxyribose-5-phosphate | cytosol | 5.4.2.7 | ATU_RS00660 | -
2-deoxy-D-ribose-5-phosphate acetaldehyde-lyase (D-glyceraldehyde-3-phosphate-forming) | deoxyribose-5-phosphate ⇌ Acetaldehyde + Glyceraldehyde3-phosphate | cytosol | 4.1.2.4 | deoC and deoC | -
2-dehydro-3-deoxy-D-gluconate-6-phosphate D-glyceraldehyde-3-phosphate-lyase | 2-Keto-3-deoxy-6-phosphogluconate ⇌ Pyruvate + Glyceraldehyde3-phosphate | cytosol | 4.1.2.-, 4.1.2.14 | ATU_RS21075 | -
sedoheptulose-7-phosphate:D-glyceraldehyde-3-phosphate glyceronetransferase | Glyceraldehyde3-phosphate + Sedoheptulose7-phosphate ⇌ D-fructose-6-phosphate + D-Erythrose4-phosphate | cytosol | 2.2.1.2 | tal | -
Deoxyribokinase | ADP + H+ + deoxyribose-5-phosphate ⇌ ATP + Thyminose | cytosol | 2.7.1.15 | ATU_RS14125 and ATU_RS01750 and rbsK and ATU_RS12225 and ATU_RS21800 | -
beta-D-Glucose-6-phosphate:NADP+ 1-oxoreductase | NADP + beta-D-Glucose 6-phosphate ⇌ NADPH + H+ + 6-phospho-D-glucono-1-5-lactone | cytosol | 1.1.1.49 | zwf and zwf | -
6-Phospho-D-glucono-1,5-lactone lactonohydrolase | H2O + 6-phospho-D-glucono-1-5-lactone → H+ + 6-Phospho-D-gluconate | cytosol | 3.1.1.31 | pgl | -
6-Phospho-D-gluconate hydro-lyase(2-dehydro-3-deoxy-6-phospho-D-gluconate-forming) | 6-Phospho-D-gluconate → H2O + 2-Keto-3-deoxy-6-phosphogluconate | cytosol | 4.2.1.12 | edd | -
ATP:2-dehydro-3-deoxy-D-gluconate 6-phosphotransferase | ATP + 2-keto-3-deoxygluconate ⇌ ADP + H+ + 2-Keto-3-deoxy-6-phosphogluconate | cytosol | 2.7.1.178, 2.7.1.45 | ATU_RS11205 | -
6-Phospho-D-gluconate:NADP+ 2-oxidoreductase (decarboxylating) | NADP + 6-Phospho-D-gluconate → NADPH + CO2 + D-Ribulose5-phosphate | cytosol | 1.1.1.351, 1.1.1.44 | gndA and gnd | -
ATP:D-Gluconate 6-phosphotransferase | ATP + GLCN ⇌ ADP + H+ + 6-Phospho-D-gluconate | cytosol | 2.7.1.12 | ATU_RS00930 and ATU_RS18485 | -
D-Glucono-1,5-lactone lactonohydrolase | H2O + Gluconolactone → H+ + GLCN | cytosol | 3.1.1.17 | ATU_RS18820 | -
D-gluconate hydro-lyase (2-dehydro-3-deoxy-D-gluconate-forming) | GLCN → H2O + 2-keto-3-deoxygluconate | cytosol | 4.2.1.140, 4.2.1.39 | ATU_RS01295 and ATU_RS19610 and ATU_RS06940 | -

Subsystem: Pentose phosphate pathway